999409.3 (emmamglass/ProbioticsAndWomensHealth): Tryptophan metabolism
Organism: [Clostridium] clostridioforme 90B1
10 reactions and 13 genes.
The model file names no subsystems; reactions are grouped by the subsystem or pathway that their identifiers have in BiGG, VMH, KEGG or MetaCyc, so a group may be only a fragment of its pathway.
Gene identifiers with a prefix, such as cbol:CGC65_02880, appear to be sequence matches in KEGG and can belong to other species.

1. 5-Hydroxyindoleacetaldehyde:NAD+ oxidoreductase, EC 1.2.1.3
   5-Hydroxyindoleacetaldehyde + H2O + NAD <-> 5-Hydroxyindoleacetate + NADH + 2 H+  (cytosol)
   Genes: cbol:CGC65_02880

2. Indole-3-acetaldehyde:NAD+ oxidoreductase, EC 1.2.1.3
   Indoleacetaldehyde + H2O + NAD <-> Indoleacetate + NADH + 2 H+  (cytosol)
   Genes: cbol:CGC65_02880

3. 3-Indoleacetonitrile aminohydrolase, EC 3.5.5.1
   3-Indoleacetonitrile + 2 H2O <-> NH3 + Indoleacetate  (cytosol)
   Genes: ges:VT84_22790 or lrs:PX52LOC_04805

4. 2-Aminomuconate Aminohydrolase, EC 3.5.99.5
   o-Aminomuconate + H2O -> 4-Oxalocrotonate + NH3  (cytosol)
   Genes: ruf:TH63_01400 or sufl:FIL70_14010

5. Indole Acetamide Hydrolase, EC 3.5.1.4
   Indole-3-acetamide + H2O -> NH3 + Indoleacetate  (cytosol)
   Genes: lagg:B0E33_10030 or cbol:CGC65_05220 or vei:Veis_0353 or fbt:D770_25305

6. Arylformamidase, EC 3.5.1.9
   N-Formylkynurenine + H2O <-> L-Kynurenine + Formate + H+  (cytosol)
   Genes: lacy:A4V08_08595 or minf:MESINF_2577

7. Aryl-formylamine amidohydrolase, EC 3.5.1.9
   5-Hydroxy-N-formylkynurenine + H2O <-> 5-Hydroxykynurenine + Formate + H+  (cytosol)
   Genes: lacy:A4V08_08595 or minf:MESINF_2577

8. N-Formylanthranilate amidohydrolase, EC 3.5.1.9
   Formylanthranilate + H2O <-> Anthranilate + Formate + H+  (cytosol)
   Genes: lacy:A4V08_08595 or minf:MESINF_2577

9. Hydorogen-peroxide:hydrogen-peroxide oxidoreductase, EC 1.11.1.21, 1.11.1.6
   2 3-Hydroxyanthranilate + 4 O2 -> 2 O2- + Cinnavalininate + 2 H2O2 + 2 H+  (cytosol)
   Genes: rsa:RSal33209_0845

10. 2-Amino-3-carboxymuconate semialdehyde carboxy-lyase, EC 4.1.1.45
   2-Amino-3-carboxymuconate semialdehyde + H+ -> 2-Aminomuconate semialdehyde + CO2  (cytosol)
   Genes: mpru:DFR88_00380